Cardiolipin Biosynthesis CL(20:5(5Z,8Z,11Z,14Z,17Z)/20:5(5Z,8Z,11Z,14Z,17Z)/14:0/18:1(9Z)) (SMP0337975)

Organism: Mus musculus
Category: Metabolite Pathway / Metabolic

Summary
Cardiolipin (CL) is an important component of the inner mitochondrial membrane where it constitutes about 20% of the total lipid composition. It is essential for the optimal function of numerous enzymes that are involved in mitochondrial energy metabolism (Wikipedia). Cardiolipin biosynthesis occurs mainly in the mitochondria, but there also exists an alternative synthesis route for CDP-diacylglycerol that takes place in the endoplasmic reticulum. This second route may supplement this pathway. All membrane-localized enzymes are coloured dark green in the image. First, dihydroxyacetone phosphate (or glycerone phosphate) from glycolysis is used by the cytosolic enzyme glycerol-3-phosphate dehydrogenase [NAD(+)] to synthesize sn-glycerol 3-phosphate. Second, the mitochondrial outer membrane enzyme glycerol-3-phosphate acyltransferase esterifies an acyl-group to the sn-1 position of sn-glycerol 3-phosphate to form 1-acyl-sn-glycerol 3-phosphate (lysophosphatidic acid or LPA). Third, the enzyme 1-acyl-sn-glycerol-3-phosphate acyltransferase converts LPA into phosphatidic acid (PA or 1,2-diacyl-sn-glycerol 3-phosphate) by esterifying an acyl-group to the sn-2 position of the glycerol backbone. PA is then transferred to the inner mitochondrial membrane to continue cardiolipin synthesis. Fourth, magnesium-dependent phosphatidate cytidylyltransferase catalyzes the conversion of PA into CDP-diacylglycerol. Fifth, CDP-diacylglycerol--glycerol-3-phosphate 3-phosphatidyltransferase synthesizes phosphatidylglycerophosphate (PGP). Sixth, phosphatidylglycerophosphatase and protein-tyrosine phosphatase dephosphorylates PGP to form phosphatidylglycerol (PG). Last, cardiolipin synthase catalyzes the synthesis of cardiolipin by transferring a phosphatidyl group from a second CDP-diacylglycerol to PG. It requires a divalent metal cation cofactor.

References
PMID 3027100, PMID 3755721, PMID 3015943, PMID 1721057, PMID 16682971, PMID 16141072